2-Oxocarboxylic acid metabolism - Pseudodesulfovibrio portus
KEGG pathway ppor01210
Organism: Pseudodesulfovibrio portus (Prokaryotes > Bacteria > Thermodesulfobacteriota > Pseudodesulfovibrio)
The steps and any description are KEGG's general ones. This genome's genes are matched to them by orthology.
Class: Pathway map

2-Oxocarboxylic acids, also called 2-oxo acids and alpha-keto acids, are the most elementary set of metabolites that includes pyruvate (2-oxopropanoate), 2-oxobutanoate, oxaloacetate (2-oxosuccinate) and 2-oxoglutarate. This diagram illustrates the architecture of chain extension and modification reaction modules for 2-oxocarboxylic acids. The chain extension module RM001 is a tricarboxylic pathway where acetyl-CoA derived carbon is used to extend the chain length by one. The chain modification modules RM002 (including RM032) and RM033, together with a reductive amination step (RC00006 or RC00036), generate basic and branched-chain amino acids, respectively. The modification module RM030 is used in the biosynthesis of glucosinolates, a class of plant secondary metabolites, for conversion to oxime followed by addition of thio-glucose moiety. Furthermore, the chain extension from 2-oxoadipate to 2-oxosuberate is followed by coenzyme B biosynthesis in methonogenic archaea.

Valine/isoleucine biosynthesis, pyruvate => valine / 2-oxobutanoate => isoleucine (module M00019, complete in this genome)
1) Pyruvate => (S)-2-Acetolactate. (S)-2-Acetolactate + CO2 <=> 2 Pyruvate (R00226, EC 2.2.1.6). Catalysed by acetolactate synthase I/II/III large subunit: ilvB-2 (JCM14722_00720), ilvB-1 (JCM14722_01500); acetolactate synthase I/III small subunit: ilvH (JCM14722_00730), JCM14722_01510, ilvN-1 (JCM14722_17680).
2) (S)-2-Acetolactate <=> 3-Hydroxy-3-methyl-2-oxobutanoic acid (R05071, EC 1.1.1.86). Catalysed by ketol-acid reductoisomerase: ilvC (JCM14722_00740).
3) 3-Hydroxy-3-methyl-2-oxobutanoic acid => (R)-2,3-Dihydroxy-3-methylbutanoate. (R)-2,3-Dihydroxy-3-methylbutanoate + NADP+ <=> 3-Hydroxy-3-methyl-2-oxobutanoic acid + NADPH + H+ (R04440, EC 1.1.1.86). Catalysed by ketol-acid reductoisomerase: ilvC.
  Alternative to steps 2-3: (S)-2-Acetolactate => (R)-2,3-Dihydroxy-3-methylbutanoate. (R)-2,3-Dihydroxy-3-methylbutanoate + NADP+ <=> (S)-2-Acetolactate + NADPH + H+ (R04439, EC 1.1.1.86). Catalysed by ketol-acid reductoisomerase: ilvC.
4) (R)-2,3-Dihydroxy-3-methylbutanoate => 3-Methyl-2-oxobutanoic acid. (R)-2,3-Dihydroxy-3-methylbutanoate <=> 3-Methyl-2-oxobutanoic acid + H2O (R04441, EC 4.2.1.9). Catalysed by dihydroxy-acid dehydratase: ilvD (JCM14722_13400).
5) 3-Methyl-2-oxobutanoic acid <=> L-Valine. L-Valine + 2-Oxoglutarate <=> 3-Methyl-2-oxobutanoic acid + L-Glutamate (R01214, EC 2.6.1.42). Catalysed by branched-chain amino acid aminotransferase: ilvE (JCM14722_03320), JCM14722_04650.
6) New starting compound: 2-Oxobutanoate => (S)-2-Aceto-2-hydroxybutanoate. Pyruvate + 2-Oxobutanoate <=> (S)-2-Aceto-2-hydroxybutanoate + CO2 (R08648, EC 2.2.1.6). Catalysed by acetolactate synthase I/II/III large subunit: ilvB-2, ilvB-1; acetolactate synthase I/III small subunit: ilvH, JCM14722_01510, ilvN-1.
7) (S)-2-Aceto-2-hydroxybutanoate <=> (R)-3-Hydroxy-3-methyl-2-oxopentanoate (R05069, EC 1.1.1.86). Catalysed by ketol-acid reductoisomerase: ilvC.
8) (R)-3-Hydroxy-3-methyl-2-oxopentanoate => (R)-2,3-Dihydroxy-3-methylpentanoate. (R)-2,3-Dihydroxy-3-methylpentanoate + NADP+ <=> (R)-3-Hydroxy-3-methyl-2-oxopentanoate + NADPH + H+ (R05068, EC 1.1.1.86). Catalysed by ketol-acid reductoisomerase: ilvC.
9) (R)-2,3-Dihydroxy-3-methylpentanoate => (S)-3-Methyl-2-oxopentanoic acid. (R)-2,3-Dihydroxy-3-methylpentanoate <=> (S)-3-Methyl-2-oxopentanoic acid + H2O (R05070, EC 4.2.1.9). Catalysed by dihydroxy-acid dehydratase: ilvD.
10) (S)-3-Methyl-2-oxopentanoic acid <=> L-Isoleucine. L-Isoleucine + 2-Oxoglutarate <=> (S)-3-Methyl-2-oxopentanoic acid + L-Glutamate (R02199, EC 2.6.1.42). Catalysed by branched-chain amino acid aminotransferase: ilvE, JCM14722_04650.

Citrate cycle, first carbon oxidation, oxaloacetate => 2-oxoglutarate (module M00010, complete in this genome)
1) Oxaloacetate + Acetyl-CoA => Citrate. Citrate + CoA <=> Acetyl-CoA + H2O + Oxaloacetate (R00351, EC 2.3.3.1). Catalysed by citrate synthase: gltA_1 (JCM14722_08920).
2) Citrate => Isocitrate. Citrate <=> cis-Aconitate + H2O (R01325, EC 4.2.1.3). Catalysed by aconitate hydratase: JCM14722_15860. Then: Isocitrate <=> cis-Aconitate + H2O (R01900, EC 4.2.1.3). Catalysed by aconitate hydratase: JCM14722_15860. Alternatively: Citrate <=> Isocitrate (R01324, EC 4.2.1.3). Catalysed by aconitate hydratase: JCM14722_15860.
3) Isocitrate => 2-Oxoglutarate. Isocitrate + NADP+ <=> Oxalosuccinate + NADPH + H+ (R01899, EC 1.1.1.42). Catalysed by isocitrate dehydrogenase: icd (JCM14722_26900). Then: Oxalosuccinate <=> 2-Oxoglutarate + CO2 (R00268, EC 1.1.1.42). Catalysed by isocitrate dehydrogenase: icd. Alternatively: Isocitrate + NADP+ <=> 2-Oxoglutarate + CO2 + NADPH + H+ (R00267, EC 1.1.1.42). Catalysed by isocitrate dehydrogenase: icd.

Ornithine biosynthesis, glutamate => ornithine (module M00028, complete in this genome)
1) L-Glutamate => N-Acetyl-L-glutamate. Acetyl-CoA + L-Glutamate <=> CoA + N-Acetyl-L-glutamate (R00259, EC 2.3.1.1). Catalysed by amino-acid N-acetyltransferase: JCM14722_19610; glutamate N-acetyltransferase / amino-acid N-acetyltransferase: argJ (JCM14722_14650).
2) N-Acetyl-L-glutamate => N-Acetyl-L-glutamate 5-phosphate. ATP + N-Acetyl-L-glutamate <=> ADP + N-Acetyl-L-glutamate 5-phosphate (R02649, EC 2.7.2.8). Catalysed by acetylglutamate kinase: argB (JCM14722_10990).
3) N-Acetyl-L-glutamate 5-phosphate => N-Acetyl-L-glutamate 5-semialdehyde. N-Acetyl-L-glutamate 5-semialdehyde + Orthophosphate + NADP+ <=> N-Acetyl-L-glutamate 5-phosphate + NADPH + H+ (R03443, EC 1.2.1.38). Catalysed by N-acetyl-gamma-glutamyl-phosphate reductase: argC (JCM14722_08870).
4) N-Acetyl-L-glutamate 5-semialdehyde => N-Acetylornithine. N-Acetylornithine + 2-Oxoglutarate <=> N-Acetyl-L-glutamate 5-semialdehyde + L-Glutamate (R02283, EC 2.6.1.11). Catalysed by acetylornithine/N-succinyldiaminopimelate aminotransferase: argD (JCM14722_02560).
5) N-Acetylornithine => L-Ornithine. N-Acetylornithine + L-Glutamate <=> L-Ornithine + N-Acetyl-L-glutamate (R02282, EC 2.3.1.35). Catalysed by glutamate N-acetyltransferase / amino-acid N-acetyltransferase: argJ.

Leucine biosynthesis, 2-oxoisovalerate => 2-oxoisocaproate (module M00432, complete in this genome)
1) 3-Methyl-2-oxobutanoic acid + Acetyl-CoA => alpha-Isopropylmalate. alpha-Isopropylmalate + CoA <=> Acetyl-CoA + 3-Methyl-2-oxobutanoic acid + H2O (R01213, EC 2.3.3.13). Catalysed by 2-isopropylmalate synthase: JCM14722_01010, leuA (JCM14722_04780).
2) alpha-Isopropylmalate => (2R,3S)-3-Isopropylmalate. alpha-Isopropylmalate <=> 2-Isopropylmaleate + H2O (R03968, EC 4.2.1.33). Catalysed by 3-isopropylmalate/(R)-2-methylmalate dehydratase large subunit: leuC (JCM14722_04770); 3-isopropylmalate/(R)-2-methylmalate dehydratase small subunit: leuD (JCM14722_04760). Then: (2R,3S)-3-Isopropylmalate <=> 2-Isopropylmaleate + H2O (R04001, EC 4.2.1.33). Catalysed by 3-isopropylmalate/(R)-2-methylmalate dehydratase large subunit: leuC; 3-isopropylmalate/(R)-2-methylmalate dehydratase small subunit: leuD.
3) (2R,3S)-3-Isopropylmalate => 4-Methyl-2-oxopentanoate. (2R,3S)-3-Isopropylmalate + NAD+ <=> (2S)-2-Isopropyl-3-oxosuccinate + NADH + H+ (R04426, EC 1.1.1.85). Catalysed by 3-isopropylmalate dehydrogenase: leuB (JCM14722_04750). Then: 4-Methyl-2-oxopentanoate + CO2 <=> (2S)-2-Isopropyl-3-oxosuccinate (R01652). Non-enzymatic.

Pyruvate oxidation, pyruvate => acetyl-CoA (module M00307, complete in this genome)
1) Pyruvate + Thiamin diphosphate => 2-(alpha-Hydroxyethyl)thiamine diphosphate. Pyruvate + Thiamin diphosphate <=> 2-(alpha-Hydroxyethyl)thiamine diphosphate + CO2 (R00014, EC 2.2.1.6). Catalysed by acetolactate synthase I/II/III large subunit: ilvB-2, ilvB-1; acetolactate synthase I/III small subunit: ilvH, JCM14722_01510, ilvN-1.
2) 2-(alpha-Hydroxyethyl)thiamine diphosphate + Enzyme N6-(lipoyl)lysine => [Dihydrolipoyllysine-residue acetyltransferase] S-acetyldihydrolipoyllysine + Thiamin diphosphate. Reaction R03270. No gene is listed for this step.
3) [Dihydrolipoyllysine-residue acetyltransferase] S-acetyldihydrolipoyllysine => Acetyl-CoA + Enzyme N6-(dihydrolipoyl)lysine. Reaction R02569. No gene is listed for this step.
  Alternative to steps 1-3: Pyruvate => Acetyl-CoA. Pyruvate + CoA + NAD+ <=> Acetyl-CoA + CO2 + NADH + H+ (R00209, EC 1.2.1.104). Catalysed by dihydrolipoyl dehydrogenase: lpdA (JCM14722_29270). Alternatively: 2 Reduced ferredoxin + Acetyl-CoA + CO2 + 2 H+ <=> 2 Oxidized ferredoxin + Pyruvate + CoA (R01196, EC 1.2.7.1, 1.2.7.11). Catalysed by 2-oxoglutarate/2-oxoacid ferredoxin oxidoreductase subunit alpha: porA (JCM14722_03260), JCM14722_18140, JCM14722_31010; 2-oxoglutarate/2-oxoacid ferredoxin oxidoreductase subunit beta: porB (JCM14722_03250), JCM14722_18150, JCM14722_31020; pyruvate-ferredoxin/flavodoxin oxidoreductase: poR_1 (JCM14722_03880), poR_2 (JCM14722_07450), poR_3 (JCM14722_09230). Alternatively: Pyruvate + CoA + Oxidized flavodoxin <=> Acetyl-CoA + CO2 + Reduced flavodoxin (R10866, EC 1.2.8.1). Catalysed by pyruvate-ferredoxin/flavodoxin oxidoreductase: poR_1, poR_2, poR_3.
4) Enzyme N6-(dihydrolipoyl)lysine => Enzyme N6-(lipoyl)lysine. Enzyme N6-(dihydrolipoyl)lysine + NAD+ <=> Enzyme N6-(lipoyl)lysine + NADH + H+ (R07618, EC 1.8.1.4). Catalysed by dihydrolipoyl dehydrogenase: lpdA.

Isoleucine biosynthesis, pyruvate => 2-oxobutanoate (module M00535, partly present)
1) Pyruvate => (R)-2-Methylmalate. Reaction R07399. No gene is listed for this step.
2) (R)-2-Methylmalate => 2-Methylmaleate. (R)-2-Methylmalate <=> 2-Methylmaleate + H2O (R03896, EC 4.2.1.35). Catalysed by 3-isopropylmalate/(R)-2-methylmalate dehydratase large subunit: leuC; 3-isopropylmalate/(R)-2-methylmalate dehydratase small subunit: leuD.
3) 2-Methylmaleate => D-erythro-3-Methylmalate. 2-Methylmaleate + H2O <=> D-erythro-3-Methylmalate (R03898, EC 4.2.1.35). Catalysed by 3-isopropylmalate/(R)-2-methylmalate dehydratase large subunit: leuC; 3-isopropylmalate/(R)-2-methylmalate dehydratase small subunit: leuD.
4) D-erythro-3-Methylmalate => 2-Oxobutanoate. 2-Oxobutanoate + CO2 + NADH + H+ <=> D-erythro-3-Methylmalate + NAD+ (R00994, EC 1.1.1.85). Catalysed by 3-isopropylmalate dehydrogenase: leuB.

Further reactions
  L-Aspartate => 4-Phospho-L-aspartate. ATP + L-Aspartate <=> ADP + 4-Phospho-L-aspartate (R00480, EC 2.7.2.4). Catalysed by aspartate kinase: JCM14722_01020.
  4-Phospho-L-aspartate => L-Aspartate 4-semialdehyde. L-Aspartate 4-semialdehyde + Orthophosphate + NADP+ <=> 4-Phospho-L-aspartate + NADPH + H+ (R02291, EC 1.2.1.11). Catalysed by aspartate-semialdehyde dehydrogenase: asd (JCM14722_04660).
  Links 2-Oxoglutarate + L-Phenylalanine and L-Glutamate + Phenylpyruvate. L-Phenylalanine + 2-Oxoglutarate <=> Phenylpyruvate + L-Glutamate (R00694, EC 2.6.1.1). Catalysed by aspartate aminotransferase: aspB (JCM14722_21280); aspartate aminotransferase: JCM14722_13380.
  Links 2-Oxoglutarate + L-Tyrosine and L-Glutamate + 3-(4-Hydroxyphenyl)pyruvate. L-Tyrosine + 2-Oxoglutarate <=> 3-(4-Hydroxyphenyl)pyruvate + L-Glutamate (R00734, EC 2.6.1.1). Catalysed by aspartate aminotransferase: aspB; aspartate aminotransferase: JCM14722_13380.
  2-Oxoglutarate => Succinyl-CoA. 2 Reduced ferredoxin + Succinyl-CoA + CO2 + 2 H+ <=> 2 Oxidized ferredoxin + 2-Oxoglutarate + CoA (R01197, EC 1.2.7.11, 1.2.7.3). Catalysed by 2-oxoglutarate/2-oxoacid ferredoxin oxidoreductase subunit alpha: porA, JCM14722_18140, JCM14722_31010; 2-oxoglutarate/2-oxoacid ferredoxin oxidoreductase subunit beta: porB, JCM14722_18150, JCM14722_31020; 2-oxoglutarate ferredoxin oxidoreductase subunit delta: JCM14722_18130, JCM14722_31000; 2-oxoglutarate ferredoxin oxidoreductase subunit gamma: JCM14722_18160, JCM14722_31030.
  2-Oxoglutarate => Succinyl-CoA. 2-Oxoglutarate + CoA + NAD+ <=> Succinyl-CoA + CO2 + NADH + H+ (R08549, EC 1.2.1.105). Catalysed by dihydrolipoyl dehydrogenase: lpdA.
  2-Oxoadipate => Glutaryl-CoA. 2-Oxoadipate + CoA + NAD+ <=> Glutaryl-CoA + CO2 + NADH + H+ (R01933, EC 1.2.1.-). Catalysed by dihydrolipoyl dehydrogenase: lpdA.
  2-Oxoadipate <=> L-2-Aminoadipate. L-2-Aminoadipate + 2-Oxoglutarate <=> 2-Oxoadipate + L-Glutamate (R01939, EC 2.6.1.39). Catalysed by 2-aminoadipate transaminase: JCM14722_05800.
  3-Methyl-2-oxobutanoic acid => 2-Methylpropanoyl-CoA. 3-Methyl-2-oxobutanoic acid + CoA + NAD+ <=> 2-Methylpropanoyl-CoA + CO2 + NADH + H+ (R01210, EC 1.2.1.25). Catalysed by dihydrolipoyl dehydrogenase: lpdA.
  2-Oxobutanoate <=> (S)-2-Aminobutanoate. (S)-2-Aminobutanoate + 2-Oxoglutarate <=> 2-Oxobutanoate + L-Glutamate (R10991, EC 2.6.1.42). Catalysed by branched-chain amino acid aminotransferase: ilvE, JCM14722_04650.
  (S)-3-Methyl-2-oxopentanoic acid => (S)-2-Methylbutanoyl-CoA. (S)-3-Methyl-2-oxopentanoic acid + CoA + NAD+ <=> (S)-2-Methylbutanoyl-CoA + CO2 + NADH + H+ (R03171, EC 1.2.1.25). Catalysed by dihydrolipoyl dehydrogenase: lpdA.
  Oxaloacetate <=> L-Aspartate. L-Aspartate + 2-Oxoglutarate <=> Oxaloacetate + L-Glutamate (R00355, EC 2.6.1.1). Catalysed by aspartate aminotransferase: aspB; aspartate aminotransferase: JCM14722_13380.
  alpha-Isopropylmalate => (2R,3S)-3-Isopropylmalate. (2R,3S)-3-Isopropylmalate <=> alpha-Isopropylmalate (R10170, EC 4.2.1.33). Catalysed by 3-isopropylmalate/(R)-2-methylmalate dehydratase large subunit: leuC; 3-isopropylmalate/(R)-2-methylmalate dehydratase small subunit: leuD.
  (2R,3S)-3-Isopropylmalate => 4-Methyl-2-oxopentanoate. (2R,3S)-3-Isopropylmalate + NAD+ <=> 4-Methyl-2-oxopentanoate + CO2 + NADH + H+ (R10052, EC 1.1.1.85). Catalysed by 3-isopropylmalate dehydrogenase: leuB.
  4-Methyl-2-oxopentanoate <=> L-Leucine. L-Leucine + 2-Oxoglutarate <=> 4-Methyl-2-oxopentanoate + L-Glutamate (R01090, EC 2.6.1.42). Catalysed by branched-chain amino acid aminotransferase: ilvE, JCM14722_04650.
  4-Methyl-2-oxopentanoate => 3-Methylbutanoyl-CoA. 4-Methyl-2-oxopentanoate + CoA + NAD+ <=> 3-Methylbutanoyl-CoA + CO2 + NADH + H+ (R01651, EC 1.2.1.25). Catalysed by dihydrolipoyl dehydrogenase: lpdA.
  L-Alanine <=> Pyruvate. L-Alanine + Glyoxylate <=> Pyruvate + Glycine (R00369, EC 2.6.1.-). Catalysed by 2-aminoadipate transaminase: JCM14722_05800.
  2-(2'-Methylthio)ethylmalic acid <=> 3-(2'-Methylthio)ethylmalic acid (R08620, EC 4.2.1.170). Catalysed by 3-isopropylmalate/(R)-2-methylmalate dehydratase large subunit: leuC.
  Links 2-Oxo-5-methylthiopentanoic acid and Homomethionine. 2-Oxo-5-methylthiopentanoic acid + L-Amino acid <=> Homomethionine + 2-Oxo acid (R08622, EC 2.6.1.-). Catalysed by branched-chain amino acid aminotransferase: ilvE, JCM14722_04650.
  2-(3'-Methylthio)propylmalic acid <=> 3-(3'-Methylthio)propylmalic acid (R08624, EC 4.2.1.170). Catalysed by 3-isopropylmalate/(R)-2-methylmalate dehydratase large subunit: leuC.
  Links 2-Oxo-6-methylthiohexanoic acid and Dihomomethionine. 2-Oxo-6-methylthiohexanoic acid + L-Amino acid <=> Dihomomethionine + 2-Oxo acid (R08626, EC 2.6.1.-). Catalysed by branched-chain amino acid aminotransferase: ilvE, JCM14722_04650.
  2-(4'-Methylthio)butylmalic acid <=> 3-(4'-Methylthio)butylmalic acid (R08628, EC 4.2.1.170). Catalysed by 3-isopropylmalate/(R)-2-methylmalate dehydratase large subunit: leuC.
  2-(5'-Methylthio)pentylmalic acid <=> 3-(5'-Methylthio)pentylmalic acid (R08634, EC 4.2.1.170). Catalysed by 3-isopropylmalate/(R)-2-methylmalate dehydratase large subunit: leuC.
  2-(6'-Methylthio)hexylmalic acid <=> 3-(6'-Methylthio)hexylmalic acid (R08641, EC 4.2.1.170). Catalysed by 3-isopropylmalate/(R)-2-methylmalate dehydratase large subunit: leuC.
  2-(7'-Methylthio)heptylmalic acid <=> 3-(7'-Methylthio)heptylmalic acid (R08645, EC 4.2.1.170). Catalysed by 3-isopropylmalate/(R)-2-methylmalate dehydratase large subunit: leuC.

Modules complete in this genome
  Valine/isoleucine biosynthesis, pyruvate => valine / 2-oxobutanoate => isoleucine (M00019)
  Ornithine biosynthesis, glutamate => ornithine (M00028)
  Citrate cycle, first carbon oxidation, oxaloacetate => 2-oxoglutarate (M00010)
  Leucine biosynthesis, 2-oxoisovalerate => 2-oxoisocaproate (M00432)
  Pyruvate oxidation, pyruvate => acetyl-CoA (M00307)

Related pathways
  Citrate cycle (TCA cycle); Arginine biosynthesis; Alanine, aspartate and glutamate metabolism; Glycine, serine and threonine metabolism; Cysteine and methionine metabolism; Valine, leucine and isoleucine biosynthesis; Lysine biosynthesis; Lysine degradation; Pyruvate metabolism; Propanoate metabolism; Methane metabolism
